One subsystem of SRR9220435.asm1 (Gibbons-Lab/2021_microbiome_course_data), a genome-scale metabolic model of an organism or community that the file does not name: 6 reactions.
The model file names no subsystems; reactions are grouped by the subsystem or pathway that their identifiers have in BiGG, VMH, KEGG or MetaCyc, so a group may be only a fragment of its pathway.

reaction | equation | compartment | EC | gene rule | PMID
Acetamide transport, extracellular | Acetamide [extracellular space] => Acetamide [cytosol] | several | - | - | -
Release of biotin across the basolatral membrane | Biotin [cytosol] <=> Biotin [extracellular space] | several | - | - | -
DHPt | 4,5-dihydroxy-2,3-pentanedione [cytosol] => 4,5-dihydroxy-2,3-pentanedione [extracellular space] | several | - | - | -
IBTOLt | Isobutanol [cytosol] => Isobutanol [extracellular space] | several | - | - | -
Transport of (R)-Pantothenate | (R)-Pantothenate [extracellular space] <=> (R)-Pantothenate [cytosol] | several | - | - | -
Thiamine transprot (passive - red blood cell) | Thiamin [extracellular space] <=> Thiamin [cytosol] | several | - | - | -

Subsystem: Transport of unknown mechanism